Sulfur metabolism in an organism or community that the file does not name
Subsystem of gapfilled_cpd03422_c0 (C-CoMP-STC/GEM-mit1002), a genome-scale metabolic model of an organism or community that the file does not name. It holds 3 reactions and 7 genes.
The model file names no subsystems; reactions are grouped by the subsystem or pathway that their identifiers have in BiGG, VMH, KEGG or MetaCyc, so a group may be only a fragment of its pathway.

1. thiosulfate:cyanide sulfurtranserase, EC 2.8.1.1
   HCN + H2S2O3 <=> H+ + Sulfite + Thiocyanate  (cytosol)
   Genes: 61

2. hydrogen-sulfide:NADP+ oxidoreductase, EC 1.8.1.2, 1.8.2.2
   3 H2O + 3 NADP + H2S <=> 3 NADPH + 3 H+ + Sulfite  (cytosol)
   Genes: 3267 and 3266

3. adenosine 3',5'-bisphosphate,sulfite:oxidized-thioredoxin oxidoreductase (3'-phosphoadenosine-5'-phosphosulfate -forming), EC 1.8.4.8
   3-phosphoadenylylsulfate + trdrd => Adenosine 3-5-bisphosphate + H+ + Sulfite + trdox  (cytosol)
   Genes: 3265 or 2127 or 500 or 1266